# Sulfur metabolism - Chlamydia trachomatis RC-F(s)/342
KEGG pathway ctfs00920
Organism: Chlamydia trachomatis RC-F(s)/342 (Prokaryotes > Bacteria > Chlamydiota > Chlamydia)
Projected from a reference pathway through KEGG orthologs, so not all of it need apply to this organism.
Class: Metabolism > Energy metabolism

Sulfur is an essential element for life and the metabolism of organic sulfur compounds plays an important role in the global sulfur cycle. Sulfur occurs in various oxidation states ranging from +6 in sulfate to -2 in sulfide (H2S). Sulfate reduction can occur in both an energy consuming assimilatory pathway and an energy producing dissimilatory pathway. The assimilatory pathway, which is found in a wide range of organisms, produces reduced sulfur compounds for the biosynthesis of S-containing amino acids and does not lead to direct excretion of sulfide. In the dissimilatory pathway, which is restricted to obligatory anaerobic bacterial and archaeal lineages, sulfate (or sulfur) is the terminal electron acceptor of the respiratory chain producing large quantities of inorganic sulfide. Both pathways start from the activation of sulfate by reaction with ATP to form adenylyl sulfate (APS). In the assimilatory pathway APS is converted to 3'-phosphoadenylyl sulfate (PAPS) and then reduced to sulfite, and sulfite is further reduced to sulfide by the assimilatory sulfite reductase. In the dissimilatory pathway APS is directly reduced to sulfite, and sulfite is further reduced to sulfide by the dissimilatory sulfite reductase. The capacity for oxidation of sulfur is quite widespread among bacteria and archaea, comprising phototrophs and chemolithoautotrophs. The SOX (sulfur-oxidation) system is a well-known sulfur oxidation pathway and is found in both photosynthetic and non-photosynthetic sulfur-oxidizing bacteria. Green sulfur bacteria and purple sulfur bacteria carry out anoxygenic photosynthesis with reduced sulfur compounds such as sulfide and elemental sulfur, as well as thiosulfate (in some species with the SOX system), as the electron donor for photoautotrophic growth. In some chemolithoautotrophic sulfur oxidizers (such as Thiobacillus denitrificans), it has been suggested that dissimilatory sulfur reduction enzymes operate in the reverse direction, forming a sulfur oxidation pathway from sulfite to APS and then to sulfate.

## Reactions
  Sulfite <=> Hydrogen sulfide. Hydrogen sulfide + 3 NADP+ + 3 H2O <=> Sulfite + 3 NADPH + 3 H+ (R00858, EC 1.8.1.2). Catalysed by sulfite reductase (NADPH) flavoprotein alpha-component: CTRC342_02305.
  3'-Phosphoadenylyl sulfate => Adenylyl sulfate. 3'-Phosphoadenylyl sulfate + H2O <=> Adenylyl sulfate + Orthophosphate (R00508, EC 3.1.3.7). Catalysed by 3'(2'), 5'-bisphosphate nucleotidase: CTRC342_04325.
